Gut microbiome atlas model msp_0344: Porphyrin and chlorophyll metabolism
Organism: [Anaerotruncus] sp. CAG:390 (metagenomic species pangenome msp_0344)
20 reactions.
The model file names no subsystems; reactions are grouped by the subsystem or pathway that their identifiers have in BiGG, VMH, KEGG or MetaCyc, so a group may be only a fragment of its pathway.

1. 5-Aminolevulinate hydro-lyase(adding 5-aminolevulinate and, EC 4.2.1.24
   2 5-Aminolevulinate -> 2 H2O + H+ + Porphobilinogen  (cytosol)

2. Porphobilinogen ammonia-lyase (polymerizing), EC 2.5.1.61, 4.3.1.8
   H2O + 4 Porphobilinogen -> 4 NH3 + Hydroxymethylbilane  (cytosol)

3. Hydroxymethylbilane hydro-lyase(cyclizing), EC 4.2.1.75
   Hydroxymethylbilane <-> H2O + UroporphyrinogenIII  (cytosol)

4. S-Adenosyl-L-methionine:uroporphyrin-III C-methyltransferase, EC 2.1.1.107
   2 S-Adenosyl-L-methionine + UroporphyrinogenIII <-> 2 S-Adenosyl-homocysteine + 2 H+ + Precorrin 2  (cytosol)

5. Protoporphyrin ferro-lyase, EC 4.99.1.1
   Protoporphyrin + Fe2+ -> Heme + 2 H+  (cytosol)

6. (S)-4-Amino-5-oxopentanoate 4,5-aminomutase, EC 5.4.3.8
   5-Aminolevulinate <-> L-Glutamate1-semialdehyde  (cytosol)

7. L-glutamate-semialdehyde: NADP+, EC 1.2.1.70
   NADPH + H+ + L-Glutamyl-tRNA-Glu <-> NADP + L-Glutamate1-semialdehyde + tRNA-Glu  (cytosol)

8. L-Glutamate:tRNA(Glu) ligase (AMP-forming), EC 6.1.1.17, 6.1.1.24
   ATP + L-Glutamate + H+ + tRNA-Glu -> PPi + AMP + L-Glutamyl-tRNA-Glu  (cytosol)

9. alpha-ribazole 5-phosphate phosphatase, EC 3.1.3.73
   H2O + alpha-Ribazole 5'-phosphate -> Phosphate + H+ + alpha-Ribazole  (cytosol)

10. Precorrin 8X 11,12-methylmutase, EC 5.4.1.2
   H+ + Precorrin 8 <-> Hydrogenobyrinate  (cytosol)

11. Adenosyl cobinamide kinase, EC 2.7.1.156
   ADP + H+ + Adenosyl cobinamide phosphate -> ATP + Adenosyl cobinamide  (cytosol)

12. ATP:cobinamide Cobeta-adenosyltransferase, EC 2.5.1.17
   Triphosphate + Adenosyl cobinamide -> ATP + Cobinamide  (cytosol)

13. Adenosyl cobinamide phosphate guanyltransferase, EC 2.7.7.62
   GTP + H+ + Adenosyl cobinamide phosphate <-> PPi + Adenosylcobinamide-GDP  (cytosol)

14. adenosylcobyric acid synthase (glutamine-hydrolysing), EC 6.3.5.10
   4 H2O + 4 ATP + 4 L-Glutamine + Adenosyl cobyrinate diamide <-> 4 ADP + 4 Phosphate + 4 L-Glutamate + 4 H+ + Adenosylcobyric acid  (cytosol)

15. sirohydrochlorin cobalt-lyase, EC 4.99.1.3
   Cobalt-precorrin 2 -> 2 H+ + Co2+ + Sirohydrochlorin  (cytosol)

16. L-threonine-O-3-phosphate carboxy-lyase, EC 4.1.1.81
   H+ + L-Threonine phosphate -> CO2 + (R)-1-Aminopropan-2-yl phosphate  (cytosol)

17. rxn04413, EC 2.7.1.156
   GDP + H+ + Adenosyl cobinamide phosphate -> GTP + Adenosyl cobinamide  (cytosol)

18. coproporphyrinogen-III:S-adenosyl-L-methionine, EC 1.3.99.22
   2 S-Adenosyl-L-methionine + CoproporphyrinogenIII <-> 2 CO2 + 2 L-Methionine + ProtoporphyrinogenIX + 2 5'-Deoxyadenosine  (cytosol)

19. cob(I)alamin adenosyltransferase, EC 2.5.1.17
   ATP + Cbl <-> Calomide + Triphosphate  (cytosol)

20. ATP:cob(I)yrinic acid-a,c-diamide Cobeta-adenosyltransferase, EC 2.5.1.17
   Triphosphate + Adenosyl cobyrinate diamide -> ATP + Cob(I)yrinate diamide  (cytosol)